# Metabolic pathways - Paenibacillus sophorae (part 7 of 8)
KEGG pathway psop01100
Organism: Paenibacillus sophorae (Prokaryotes > Bacteria > Bacilli > Paenibacillus)
The steps and any description are KEGG's general ones. This genome's genes are matched to them by orthology.

Further reactions
- myo-Inositol <=> 2,4,6/3,5-Pentahydroxycyclohexanone. myo-Inositol + NAD+ <=> 2,4,6/3,5-Pentahydroxycyclohexanone + NADH + H+ (R01183, EC 1.1.1.18). Catalysed by myo-inositol 2-dehydrogenase / D-chiro-inositol 1-dehydrogenase: KP014_01400.
- 5-Deoxy-D-glucuronate <=> 2-Deoxy-5-keto-D-gluconic acid (R08503, EC 5.3.1.30). Catalysed by 5-deoxy-glucuronate isomerase: KP014_14900.
- Links Menaquinol and Menaquinone. 2 Menaquinol + Oxygen + n H+ <=> 2 Menaquinone + 2 H2O + n H+ (R09492, EC 7.1.1.5). Catalysed by cytochrome aa3-600 menaquinol oxidase subunit II: qoxA (KP014_08105); cytochrome aa3-600 menaquinol oxidase subunit I: qoxB (KP014_08100); cytochrome aa3-600 menaquinol oxidase subunit III: qoxC (KP014_08095); cytochrome aa3-600 menaquinol oxidase subunit IV: qoxD (KP014_08090).
- Menaquinone <=> Menaquinol. Menaquinone + H+ + NADH <=> Menaquinol + NAD+ (R02964, EC 1.6.5.2). Catalysed by NAD(P)H dehydrogenase (quinone): KP014_02160; NAD(P)H dehydrogenase (quinone): KP014_12520.
- 2-Polyprenyl-6-methoxy-1,4-benzoquinone <=> 2-Polyprenyl-3-methyl-6-methoxy-1,4-benzoquinone. 2-Polyprenyl-6-methoxy-1,4-benzoquinone + S-Adenosyl-L-methionine <=> 2-Polyprenyl-3-methyl-6-methoxy-1,4-benzoquinone + S-Adenosyl-L-homocysteine (R08774). Catalysed by demethylmenaquinone methyltransferase / 2-methoxy-6-polyprenyl-1,4-benzoquinol methylase: KP014_22340.
- Links Ubiquinol and Ubiquinone. 2 Ubiquinol + Oxygen + 4 H+ <=> 2 Ubiquinone + 2 H2O + 4 H+ (R11325, EC 7.1.1.7). Catalysed by cytochrome bd ubiquinol oxidase subunit I: KP014_03010; cytochrome bd ubiquinol oxidase subunit II: cydB (KP014_03005).
- Carboxynorspermidine <=> Norspermidine. Carboxynorspermidine <=> Norspermidine + CO2 (R09082, EC 4.1.1.96). Catalysed by carboxynorspermidine decarboxylase: nspC (KP014_13100).
- meso-2,6-Diaminoheptanedioate <=> UDP-N-acetylmuramoyl-L-alanyl-gamma-D-glutamyl-meso-2,6-diaminopimelate. ATP + UDP-N-acetylmuramoyl-L-alanyl-D-glutamate + meso-2,6-Diaminoheptanedioate <=> ADP + Orthophosphate + UDP-N-acetylmuramoyl-L-alanyl-gamma-D-glutamyl-meso-2,6-diaminopimelate (R02788, EC 6.3.2.13). Catalysed by UDP-N-acetylmuramoyl-L-alanyl-D-glutamate--2,6-diaminopimelate ligase: KP014_24005.
- UDP-N-acetylmuramoyl-L-alanyl-gamma-D-glutamyl-meso-2,6-diaminopimelate <=> UDP-N-acetylmuramoyl-L-alanyl-D-glutamyl-6-carboxy-L-lysyl-D-alanyl-D-alanine. ATP + UDP-N-acetylmuramoyl-L-alanyl-gamma-D-glutamyl-meso-2,6-diaminopimelate + D-Alanyl-D-alanine <=> ADP + Orthophosphate + UDP-N-acetylmuramoyl-L-alanyl-D-glutamyl-6-carboxy-L-lysyl-D-alanyl-D-alanine (R04617, EC 6.3.2.10). Catalysed by UDP-N-acetylmuramoyl-tripeptide--D-alanyl-D-alanine ligase: KP014_24000.
- UDP-N-acetylmuramoyl-L-alanyl-D-glutamyl-6-carboxy-L-lysyl-D-alanyl-D-alanine <=> Undecaprenyl-diphospho-N-acetylmuramoyl-L-alanyl-D-glutamyl-meso-2,6-diaminopimeloyl-D-alanyl-D-alanine. UDP-N-acetylmuramoyl-L-alanyl-D-glutamyl-6-carboxy-L-lysyl-D-alanyl-D-alanine + di-trans,poly-cis-Undecaprenyl phosphate <=> UMP + Undecaprenyl-diphospho-N-acetylmuramoyl-L-alanyl-D-glutamyl-meso-2,6-diaminopimeloyl-D-alanyl-D-alanine (R05630, EC 2.7.8.13). Catalysed by phospho-N-acetylmuramoyl-pentapeptide-transferase: mraY (KP014_23995).
- Undecaprenyl-diphospho-N-acetylmuramoyl-L-alanyl-D-glutamyl-meso-2,6-diaminopimeloyl-D-alanyl-D-alanine <=> Undecaprenyl-diphospho-N-acetylmuramoyl-(N-acetylglucosamine)-L-alanyl-D-glutamyl-meso-2,6-diaminopimeloyl-D-alanyl-D-alanine. Undecaprenyl-diphospho-N-acetylmuramoyl-L-alanyl-D-glutamyl-meso-2,6-diaminopimeloyl-D-alanyl-D-alanine + UDP-N-acetyl-alpha-D-glucosamine <=> Undecaprenyl-diphospho-N-acetylmuramoyl-(N-acetylglucosamine)-L-alanyl-D-glutamyl-meso-2,6-diaminopimeloyl-D-alanyl-D-alanine + UDP (R05032, EC 2.4.1.227). Catalysed by UDP-N-acetylglucosamine--N-acetylmuramyl-(pentapeptide) pyrophosphoryl-undecaprenol N-acetylglucosamine transferase: KP014_10035, murG (KP014_23980).
- Sucrose <=> D-Glucose + D-Fructose. Sucrose + H2O <=> D-Fructose + D-Glucose (R00801, EC 3.2.1.10, 3.2.1.20, 3.2.1.26). Catalysed by oligo-1,6-glucosidase: KP014_00355, KP014_05695, KP014_08870; alpha-glucosidase: KP014_01435, KP014_06020, KP014_06095, KP014_06100, KP014_10740, KP014_12850, KP014_13305, KP014_16370; beta-fructofuranosidase: KP014_05870, KP014_07965, KP014_08930, KP014_24400, KP014_26705.
- D-Glucose <=> Sucrose. D-Glucose + Levan <=> Sucrose + Levan (R05140, EC 2.4.1.10). Catalysed by levansucrase: KP014_18030, KP014_18035.
- Sucrose <=> D-Glucose 1-phosphate. Sucrose + Orthophosphate <=> D-Fructose + D-Glucose 1-phosphate (R00803, EC 2.4.1.7). Catalysed by sucrose phosphorylase: gtfA (KP014_01940).
- alpha,alpha-Trehalose <=> D-Glucose. alpha,alpha-Trehalose + Orthophosphate <=> D-Glucose + beta-D-Glucose 1-phosphate (R02727, EC 2.4.1.64). Catalysed by alpha,alpha-trehalose phosphorylase: KP014_06145.
- alpha,alpha'-Trehalose 6-phosphate <=> D-Glucose. H2O + alpha,alpha'-Trehalose 6-phosphate <=> D-Glucose + D-Glucose 6-phosphate (R00837, EC 3.2.1.122, 3.2.1.93). Catalysed by trehalose-6-phosphate hydrolase: treC (KP014_14815); maltose-6'-phosphate glucosidase: KP014_25390.
- Cellobiose <=> D-Glucose. Cellobiose + H2O <=> 2 D-Glucose (R00306, EC 3.2.1.21). Catalysed by beta-glucosidase: KP014_10725, KP014_21600; beta-glucosidase: KP014_11575.
- Cellodextrin <=> Cellobiose. Cellodextrin + (n-2) H2O <=> (n-2) D-Glucose + Cellobiose (R02887, EC 3.2.1.21). Catalysed by beta-glucosidase: KP014_10725, KP014_21600; beta-glucosidase: KP014_11575.
- beta-D-Glucoside <=> D-Glucose. beta-D-Glucoside + H2O <=> D-Glucose + ROH (R03527, EC 3.2.1.21). Catalysed by beta-glucosidase: KP014_10725, KP014_21600; beta-glucosidase: KP014_11575.
- D-Glucuronolactone <=> D-Glucarate. D-Glucuronolactone + NAD+ + 2 H2O <=> D-Glucarate + NADH + H+ (R02957, EC 1.2.1.3). Catalysed by aldehyde dehydrogenase (NAD+): KP014_04970.
- O-Succinyl-L-homoserine <=> 2-Oxobutanoate. O-Succinyl-L-homoserine + H2O <=> 2-Oxobutanoate + Succinate + Ammonia (R00999, EC 2.5.1.48). Catalysed by cystathionine gamma-synthase: KP014_11875.
- O-Succinyl-L-homoserine <=> L-Homocysteine. O-Succinyl-L-homoserine + Hydrogen sulfide <=> L-Homocysteine + Succinate (R01288, EC 2.5.1.48). Catalysed by cystathionine gamma-synthase: KP014_11875.
- Indole-3-acetaldehyde <=> Indole-3-acetate. Indole-3-acetaldehyde + NAD+ + H2O <=> Indole-3-acetate + NADH + H+ (R02678, EC 1.2.1.3). Catalysed by aldehyde dehydrogenase (NAD+): KP014_04970.
- (Indol-3-yl)acetamide <=> Indole-3-acetate. (Indol-3-yl)acetamide + H2O <=> Indole-3-acetate + Ammonia (R03096, EC 3.5.1.4). Catalysed by amidase: KP014_02640, KP014_07070, KP014_07980, KP014_10120, KP014_10510.
- 3-Hydroxyanthranilate <=> Cinnavalininate. 2 3-Hydroxyanthranilate + 4 Oxygen <=> Cinnavalininate + 2 Superoxide + 2 Hydrogen peroxide + 2 H+ (R02670, EC 1.11.1.6). Catalysed by catalase: katA (KP014_07850).
- Nicotinate D-ribonucleotide <=> Nicotinate. Nicotinate D-ribonucleotide + Diphosphate + ADP + Orthophosphate <=> Nicotinate + 5-Phospho-alpha-D-ribose 1-diphosphate + ATP + H2O + H+ (R01724, EC 6.3.4.21). Catalysed by nicotinate phosphoribosyltransferase: KP014_19390.
- Nicotinate D-ribonucleotide <=> Deamino-NAD+. Deamino-NAD+ + H2O <=> AMP + Nicotinate D-ribonucleotide (R03004, EC 3.6.1.22). Catalysed by NAD+ diphosphatase: nudC (KP014_02215).
- Nicotinate D-ribonucleotide <=> Nicotinate D-ribonucleoside. Nicotinate D-ribonucleotide + H2O <=> Nicotinate D-ribonucleoside + Orthophosphate (R03346, EC 3.1.3.5). Catalysed by 5'-nucleotidase: KP014_12160; 2',3'-cyclic-nucleotide 2'-phosphodiesterase / 3'-nucleotidase / 5'-nucleotidase: KP014_11365.
- Nicotinate D-ribonucleoside <=> Nicotinate. Nicotinate D-ribonucleoside + Orthophosphate <=> Nicotinate + alpha-D-Ribose 1-phosphate + H+ (R02295, EC 2.4.2.1). Catalysed by purine-nucleoside phosphorylase: KP014_22740, KP014_22745.
- NAD+ <=> NADP+. ATP + NAD+ <=> ADP + NADP+ (R00104, EC 2.7.1.23). Catalysed by NAD+ kinase: KP014_26390.
- NAD+ <=> Nicotinamide. NAD+ + Histone N6-acetyl-L-lysine + H2O <=> Nicotinamide + Histone-L-lysine + O-Acetyl-ADP-ribose + H+ (R10633, EC 2.3.1.286). Catalysed by NAD-dependent protein deacetylase/lipoamidase: KP014_11595.
- NAD+ <=> Nicotinamide. NAD+ + Protein N6-acetyl-L-lysine + H2O <=> Nicotinamide + Protein lysine + O-Acetyl-ADP-ribose + H+ (R10634, EC 2.3.1.286). Catalysed by NAD-dependent protein deacetylase/lipoamidase: KP014_11595.
- dGDP <=> dGTP. dGTP + Pyruvate <=> dGDP + Phosphoenolpyruvate (R01858, EC 2.7.1.40). Catalysed by pyruvate kinase: KP014_07400, pyk.
- dGDP <=> dGMP. ATP + dGMP <=> ADP + dGDP (R02090, EC 2.7.4.8). Catalysed by guanylate kinase: gmk, KP014_20700, KP014_26550.
- dCDP <=> dCMP. ATP + dCMP <=> ADP + dCDP (R01665, EC 2.7.4.25). Catalysed by CMP/dCMP kinase: cmk.
- 4-Methyl-2-oxopentanoate <=> L-Leucine. L-Leucine + H2O + NAD+ <=> 4-Methyl-2-oxopentanoate + Ammonia + NADH + H+ (R01088, EC 1.4.1.9). Catalysed by leucine dehydrogenase: KP014_08180, KP014_18685.
- Links Enzyme N6-(lipoyl)lysine + 4-Methyl-2-oxopentanoate and [Dihydrolipoyllysine-residue (2-methylpropanoyl)transferase] S-(3-methylbutanoyl)dihydrolipoyllysine. 4-Methyl-2-oxopentanoate + Enzyme N6-(lipoyl)lysine <=> [Dihydrolipoyllysine-residue (2-methylpropanoyl)transferase] S-(3-methylbutanoyl)dihydrolipoyllysine + CO2 (R01702, EC 1.2.4.4). Catalysed by 2-oxoisovalerate dehydrogenase E1 component subunit alpha: KP014_22830; 2-oxoisovalerate dehydrogenase E1 component subunit beta: KP014_22825.
- 1,4-beta-D-Mannan <=> D-Mannose. 1,4-beta-D-Mannan + (n-1) H2O <=> n D-Mannose (R01332, EC 3.2.1.78). Catalysed by mannan endo-1,4-beta-mannosidase: KP014_08315, KP014_16660.
- L-Alanine <=> Pyruvate. L-Alanine + NAD+ + H2O <=> Pyruvate + Ammonia + NADH + H+ (R00396, EC 1.4.1.1). Catalysed by alanine dehydrogenase: ald (KP014_04450), ald (KP014_09270).
- L-Alanine <=> D-Alanine (R00401, EC 5.1.1.1). Catalysed by alanine racemase: alr (KP014_09155), alr (KP014_14530).
- Formate <=> CO2. Formate + NAD+ <=> H+ + CO2 + NADH (R00519, EC 1.17.1.9). Catalysed by formate dehydrogenase subunit gamma: KP014_26675.
- 4-Guanidinobutanamide <=> 4-Guanidinobutanoate. 4-Guanidinobutanamide + H2O <=> 4-Guanidinobutanoate + Ammonia (R03180, EC 3.5.1.4). Catalysed by amidase: KP014_02640, KP014_07070, KP014_07980, KP014_10120, KP014_10510.
- Indole <=> L-Tryptophan. L-Serine + Indole <=> L-Tryptophan + H2O (R00674, EC 4.2.1.20). Catalysed by tryptophan synthase alpha chain: trpA; tryptophan synthase beta chain: trpB.
- D-Gluconic acid <=> 6-Phospho-D-gluconate. ATP + D-Gluconic acid <=> ADP + 6-Phospho-D-gluconate (R01737, EC 2.7.1.12). Catalysed by gluconokinase: KP014_01170, gntK (KP014_03990).
- 2-Dehydro-3-deoxy-D-gluconate <=> (4S)-4,6-Dihydroxy-2,5-dioxohexanoate. 2-Dehydro-3-deoxy-D-gluconate + NAD+ <=> (4S)-4,6-Dihydroxy-2,5-dioxohexanoate + NADH + H+ (R01542, EC 1.1.1.127). Catalysed by 2-dehydro-3-deoxy-D-gluconate 5-dehydrogenase: kduD (KP014_14920).
- O-Phospho-L-serine <=> L-Cysteine. O-Phospho-L-serine + Hydrogen sulfide <=> L-Cysteine + Orthophosphate (R07274, EC 2.5.1.47). Catalysed by cysteine synthase: cysK.
- Thymine <=> Thymidine. Thymidine + Orthophosphate <=> Thymine + 2-Deoxy-D-ribose 1-phosphate (R01570, EC 2.4.2.2). Catalysed by pyrimidine-nucleoside phosphorylase: KP014_22735; purine/pyrimidine-nucleoside phosphorylase: KP014_09940.
- Thymidine <=> dTMP. ATP + Thymidine <=> ADP + dTMP (R01567, EC 2.7.1.21). Catalysed by thymidine kinase: KP014_22870.
- dTTP <=> dTMP. dTTP + H2O <=> dTMP + Diphosphate (R11323, EC 3.6.1.-). Catalysed by nucleoside triphosphate pyrophosphatase: KP014_24880.
- Thymidine <=> dTMP. dTMP + H2O <=> Thymidine + Orthophosphate (R01569, EC 3.1.3.5). Catalysed by 5'-nucleotidase: KP014_12160; 2',3'-cyclic-nucleotide 2'-phosphodiesterase / 3'-nucleotidase / 5'-nucleotidase: KP014_11365.
- Biotin <=> Biotinyl-5'-AMP. ATP + Biotin <=> Diphosphate + Biotinyl-5'-AMP (R01074, EC 6.3.4.15). Catalysed by BirA family transcriptional regulator, biotin operon repressor / biotin---[acetyl-CoA-carboxylase] ligase: KP014_22145.
- Biotinyl-5'-AMP <=> Holo-[carboxylase]. Biotinyl-5'-AMP + Apo-[carboxylase] <=> AMP + Holo-[carboxylase] (R05145, EC 6.3.4.15). Catalysed by BirA family transcriptional regulator, biotin operon repressor / biotin---[acetyl-CoA-carboxylase] ligase: KP014_22145.
- Allantoate <=> (S)-Ureidoglycine. Allantoate + H2O <=> (S)-Ureidoglycine + Ammonia + CO2 (R02423, EC 3.5.3.9). Catalysed by allantoate deiminase: allC (KP014_10580).
- HCO3- <=> CO2. HCO3- + H+ <=> CO2 + H2O (R10092, EC 4.2.1.1). Catalysed by carbonic anhydrase: KP014_21565; carbonic anhydrase: KP014_12955.
- (S)-Ureidoglycine <=> Glycine. (S)-Ureidoglycine + Glyoxylate <=> Glycine + Oxalureate (R10908, EC 2.6.1.112). Catalysed by (S)-ureidoglycine---glyoxylate transaminase: KP014_10585.
- Starch <=> Dextrin. Starch <=> Dextrin + Maltose (R02112, EC 3.2.1.1, 3.2.1.133). Catalysed by alpha-amylase: KP014_01690, KP014_06010; cyclomaltodextrinase / maltogenic alpha-amylase / neopullulanase: KP014_18905.
- Cyclomaltodextrin <=> Maltodextrin. Cyclomaltodextrin + H2O <=> Maltodextrin (R03122, EC 3.2.1.54). Catalysed by cyclomaltodextrinase / maltogenic alpha-amylase / neopullulanase: KP014_18905.
- Maltodextrin <=> Maltose. Maltodextrin + H2O <=> Maltose (R11262, EC 3.2.1.1, 3.2.1.133). Catalysed by alpha-amylase: KP014_01690, KP014_06010; cyclomaltodextrinase / maltogenic alpha-amylase / neopullulanase: KP014_18905.
- Maltose <=> D-Glucose. Maltose + H2O <=> 2 D-Glucose (R00028, EC 3.2.1.20). Catalysed by alpha-glucosidase: KP014_01435, KP014_06020, KP014_06095, KP014_06100, KP014_10740, KP014_12850, KP014_13305, KP014_16370.
- Maltose <=> D-Glucose. Maltose + Orthophosphate <=> D-Glucose + beta-D-Glucose 1-phosphate (R01555, EC 2.4.1.8). Catalysed by maltose phosphorylase: KP014_12030.
- S-Adenosyl-L-homocysteine <=> S-Inosyl-L-homocysteine. S-Adenosyl-L-homocysteine + H2O <=> S-Inosyl-L-homocysteine + Ammonia (R00193, EC 3.5.4.28). Catalysed by 5-methylthioadenosine/S-adenosylhomocysteine deaminase: KP014_18160, KP014_22110, KP014_25705.
- 4a-Hydroxytetrahydrobiopterin <=> Dihydrobiopterin. 4a-Hydroxytetrahydrobiopterin <=> Dihydrobiopterin + H2O (R04734, EC 4.2.1.96). Catalysed by 4a-hydroxytetrahydrobiopterin dehydratase: KP014_03735.
- Tetrahydrobiopterin <=> 7,8-Dihydrobiopterin. Tetrahydrobiopterin + NADP+ <=> 7,8-Dihydrobiopterin + NADPH + H+ (R11765, EC 1.5.1.3). Catalysed by dihydrofolate reductase: KP014_18985, KP014_20100.
- O-Acetyl-L-serine <=> S-Sulfo-L-cysteine. O-Acetyl-L-serine + Thiosulfate <=> S-Sulfo-L-cysteine + Acetate (R03132, EC 2.5.1.144). Catalysed by S-sulfo-L-cysteine synthase (O-acetyl-L-serine-dependent): KP014_06420.
- Naringenin <=> Naringenin 7-O-beta-D-glucoside. Naringenin 7-O-beta-D-glucoside + H2O <=> Naringenin + beta-D-Glucose (R13081, EC 3.2.1.21). Catalysed by beta-glucosidase: KP014_10725, KP014_21600; beta-glucosidase: KP014_11575.
- (2R)-3-Sulfolactate <=> Pyruvate. (2R)-3-Sulfolactate <=> Pyruvate + HSO3- (R07633, EC 4.4.1.24). Catalysed by (2R)-sulfolactate sulfo-lyase subunit alpha: KP014_25875; (2R)-sulfolactate sulfo-lyase subunit beta: KP014_25870.
- (S)-4-Hydroxymandelonitrile <=> Dhurrin. Dhurrin + H2O <=> (S)-4-Hydroxymandelonitrile + beta-D-Glucose (R10035, EC 3.2.1.21). Catalysed by beta-glucosidase: KP014_10725, KP014_21600; beta-glucosidase: KP014_11575.
- Reduced FMN <=> FMN. Reduced FMN + NADP+ <=> FMN + NADPH + H+ (R05706, EC 1.5.1.38, 1.5.1.39). Catalysed by FMN reductase: ssuE; FMN reductase (NADPH): nfsA (KP014_05035); FMN reductase [NAD(P)H]: KP014_13050.
- Reduced FMN <=> Prenylated FMNH2. Dimethylallyl phosphate + Reduced FMN <=> Prenylated FMNH2 + Orthophosphate (R11225, EC 2.5.1.129). Catalysed by flavin prenyltransferase: KP014_22330.
- Molybdoenzyme molybdenum cofactor <=> Guanylyl molybdenum cofactor. Molybdoenzyme molybdenum cofactor + GTP <=> Guanylyl molybdenum cofactor + Diphosphate (R11581, EC 2.7.7.77). Catalysed by molybdenum cofactor guanylyltransferase: KP014_01210.
- Molybdoenzyme molybdenum cofactor <=> Cytidylyl molybdenum cofactor. Molybdoenzyme molybdenum cofactor + CTP <=> Cytidylyl molybdenum cofactor + Diphosphate (R11582, EC 2.7.7.76). Catalysed by molybdenum cofactor cytidylyltransferase: KP014_10525.
- 5-Oxoproline <=> L-Glutamate. ATP + 5-Oxoproline + 2 H2O <=> ADP + Orthophosphate + L-Glutamate (R00251, EC 3.5.2.9). Catalysed by 5-oxoprolinase (ATP-hydrolysing) subunit A: KP014_14965.
- Propanoate <=> Propanoyl-CoA. ATP + Propanoate + CoA <=> AMP + Diphosphate + Propanoyl-CoA (R00925, EC 6.2.1.1). Catalysed by acetyl-CoA synthetase: KP014_07485, acsA.
- Propanoate <=> Propanoyl phosphate. ATP + Propanoate <=> ADP + Propanoyl phosphate (R01353, EC 2.7.2.1). Catalysed by acetate kinase: KP014_22085.
- D-Tagatose 6-phosphate <=> D-Tagatose 1,6-bisphosphate. D-Tagatose 6-phosphate + ATP <=> D-Tagatose 1,6-bisphosphate + ADP (R03236, EC 2.7.1.11). Catalysed by 6-phosphofructokinase 1: pfkA; 6-phosphofructokinase 2: KP014_13015.
- D-Tagatose 1,6-bisphosphate <=> D-Glyceraldehyde 3-phosphate. D-Tagatose 1,6-bisphosphate <=> Glycerone phosphate + D-Glyceraldehyde 3-phosphate (R01069, EC 4.1.2.40). Catalysed by tagatose 1,6-diphosphate aldolase: KP014_18280.
- D-Tagatose 6-phosphate <=> D-Tagatose 1,6-bisphosphate. CTP + D-Tagatose 6-phosphate <=> CDP + D-Tagatose 1,6-bisphosphate (R03237, EC 2.7.1.11). Catalysed by 6-phosphofructokinase 1: pfkA; 6-phosphofructokinase 2: KP014_13015.
- D-Tagatose 6-phosphate <=> D-Tagatose 1,6-bisphosphate. UTP + D-Tagatose 6-phosphate <=> UDP + D-Tagatose 1,6-bisphosphate (R03238, EC 2.7.1.11). Catalysed by 6-phosphofructokinase 1: pfkA; 6-phosphofructokinase 2: KP014_13015.
- D-Tagatose 6-phosphate <=> D-Tagatose 1,6-bisphosphate. ITP + D-Tagatose 6-phosphate <=> IDP + D-Tagatose 1,6-bisphosphate (R03239, EC 2.7.1.11). Catalysed by 6-phosphofructokinase 1: pfkA; 6-phosphofructokinase 2: KP014_13015.
- myo-Inositol 4-phosphate <=> myo-Inositol. myo-Inositol 4-phosphate + H2O <=> myo-Inositol + Orthophosphate (R01186, EC 3.1.3.25). Catalysed by myo-inositol-1(or 4)-monophosphatase: KP014_06480.
- Glycerone <=> Glycerol. Glycerol + NAD+ <=> Glycerone + NADH + H+ (R01034, EC 1.1.1.6). Catalysed by glycerol dehydrogenase: KP014_00560, KP014_26595.
- Agmatine <=> N-Carbamoylputrescine. Agmatine + H2O <=> N-Carbamoylputrescine + Ammonia (R01416, EC 3.5.3.12). Catalysed by agmatine deiminase: KP014_04820.
- N-Carbamoylputrescine <=> Putrescine. N-Carbamoylputrescine + H2O <=> Putrescine + CO2 + Ammonia (R01152, EC 3.5.1.53). Catalysed by N-carbamoylputrescine amidase: aguB (KP014_04825).
- 4-Aminobutyraldehyde <=> 4-Aminobutanoate. 4-Aminobutyraldehyde + NADP+ + H2O <=> 4-Aminobutanoate + NADPH + H+ (R01986, EC 1.2.1.3). Catalysed by aldehyde dehydrogenase (NAD+): KP014_04970.
- 4-Aminobutyraldehyde <=> 4-Aminobutanoate. 4-Aminobutyraldehyde + NAD+ + H2O <=> 4-Aminobutanoate + NADH + H+ (R02549, EC 1.2.1.3). Catalysed by aldehyde dehydrogenase (NAD+): KP014_04970.
- Carboxyspermidine <=> Spermidine. Carboxyspermidine <=> Spermidine + CO2 (R09081, EC 4.1.1.96). Catalysed by carboxynorspermidine decarboxylase: nspC.
- Agmatine <=> N1-[(S)-3-amino-3-carboxypropyl]agmatine. N1-[(S)-3-amino-3-carboxypropyl]agmatine + NADP+ + H2O <=> Agmatine + L-Aspartate 4-semialdehyde + NADPH + H+ (R13291, EC 1.5.1.55). Catalysed by carboxyaminopropylagmatine dehydrogenase: KP014_13095.
- N1-[(S)-3-amino-3-carboxypropyl]agmatine <=> N1-(3-Aminopropyl)agmatine. N1-[(S)-3-amino-3-carboxypropyl]agmatine <=> N1-(3-Aminopropyl)agmatine + CO2 (R13284, EC 4.1.1.127). Catalysed by carboxyaminopropylagmatine decarboxylase: nspC.
- 3,4-Dihydroxymandelaldehyde <=> 3,4-Dihydroxyphenylethyleneglycol. 3,4-Dihydroxyphenylethyleneglycol + NAD+ <=> 3,4-Dihydroxymandelaldehyde + NADH + H+ (R04880, EC 1.1.1.1). Catalysed by alcohol dehydrogenase: KP014_26905; acetaldehyde dehydrogenase / alcohol dehydrogenase: adhE; alcohol dehydrogenase: yiaY (KP014_16485).
- N-Methylhydantoin <=> N-Carbamoylsarcosine. ATP + N-Methylhydantoin + 2 H2O <=> ADP + Orthophosphate + N-Carbamoylsarcosine (R03187, EC 3.5.2.14). Catalysed by N-methylhydantoinase A: KP014_18695.
- 3'-Phosphoadenylyl sulfate <=> Adenylyl sulfate. 3'-Phosphoadenylyl sulfate + H2O <=> Adenylyl sulfate + Orthophosphate (R00508, EC 3.1.3.7). Catalysed by bifunctional oligoribonuclease and PAP phosphatase NrnA: KP014_19600.
- Raffinose <=> Sucrose. Raffinose + H2O <=> D-Galactose + Sucrose (R01103, EC 3.2.1.22). Catalysed by alpha-galactosidase: KP014_17030; alpha-galactosidase: KP014_07220, KP014_11350.
- Raffinose <=> Melibiose. Raffinose + H2O <=> Melibiose + D-Fructose (R02410, EC 3.2.1.26). Catalysed by beta-fructofuranosidase: KP014_05870, KP014_07965, KP014_08930, KP014_24400, KP014_26705.
- Melibiose <=> D-Glucose. Melibiose + H2O <=> D-Galactose + D-Glucose (R01101, EC 3.2.1.22). Catalysed by alpha-galactosidase: KP014_17030; alpha-galactosidase: KP014_07220, KP014_11350.
- Stachyose <=> D-Gal alpha 1->6D-Gal alpha 1->6D-Glucose. Stachyose + H2O <=> D-Gal alpha 1->6D-Gal alpha 1->6D-Glucose + D-Fructose (R03635, EC 3.2.1.26). Catalysed by beta-fructofuranosidase: KP014_05870, KP014_07965, KP014_08930, KP014_24400, KP014_26705.
- D-Gal alpha 1->6D-Gal alpha 1->6D-Glucose <=> D-Galactose. D-Gal alpha 1->6D-Gal alpha 1->6D-Glucose + H2O <=> D-Galactose + Melibiose (R05549, EC 3.2.1.22). Catalysed by alpha-galactosidase: KP014_17030; alpha-galactosidase: KP014_07220, KP014_11350.
- Raffinose <=> Stachyose. Stachyose + H2O <=> Raffinose + D-Galactose (R03634, EC 3.2.1.22). Catalysed by alpha-galactosidase: KP014_17030; alpha-galactosidase: KP014_07220, KP014_11350.
- sn-Glycerol 3-phosphate <=> Glycerone phosphate. sn-Glycerol 3-phosphate + NAD+ <=> Glycerone phosphate + NADH + H+ (R00842, EC 1.1.1.94). Catalysed by glycerol-3-phosphate dehydrogenase (NAD(P)+): KP014_22395.
- sn-Glycerol 3-phosphate <=> Glycerone phosphate. sn-Glycerol 3-phosphate + NADP+ <=> Glycerone phosphate + NADPH + H+ (R00844, EC 1.1.1.94). Catalysed by glycerol-3-phosphate dehydrogenase (NAD(P)+): KP014_22395.
- sn-Glycerol 3-phosphate <=> Glycerol. ATP + Glycerol <=> ADP + sn-Glycerol 3-phosphate (R00847, EC 2.7.1.30). Catalysed by glycerol kinase: glpK (KP014_22495).
- sn-Glycerol 3-phosphate <=> Glycerone phosphate. sn-Glycerol 3-phosphate + FAD <=> Glycerone phosphate + FADH2 (R00848, EC 1.1.5.3). Catalysed by glycerol-3-phosphate dehydrogenase: KP014_06725.
- sn-Glycerol 3-phosphate <=> 1-Acyl-sn-glycerol 3-phosphate. Acyl phosphate + sn-Glycerol 3-phosphate <=> 1-Acyl-sn-glycerol 3-phosphate + Orthophosphate (R12241, EC 2.3.1.275). Catalysed by acyl phosphate:glycerol-3-phosphate acyltransferase: plsY (KP014_22400).
- 1,2-Diacyl-sn-glycerol <=> Phosphatidate. ATP + 1,2-Diacyl-sn-glycerol <=> ADP + Phosphatidate (R02240, EC 2.7.1.107). Catalysed by diacylglycerol kinase (ATP): KP014_06955.
- 1,2-Diacyl-sn-glycerol <=> 3-D-Glucosyl-1,2-diacylglycerol. UDP-glucose + 1,2-Diacyl-sn-glycerol <=> UDP + 3-D-Glucosyl-1,2-diacylglycerol (R02689, EC 2.4.1.315). Catalysed by processive 1,2-diacylglycerol beta-glucosyltransferase: KP014_08435, KP014_17060.
- 3-D-Glucosyl-1,2-diacylglycerol <=> Diglucosyldiacylglycerol. 3-D-Glucosyl-1,2-diacylglycerol + UDP-glucose <=> Diglucosyldiacylglycerol + UDP (R04377, EC 2.4.1.315). Catalysed by processive 1,2-diacylglycerol beta-glucosyltransferase: KP014_08435, KP014_17060.
- N-Acetyl-D-glucosamine 6-phosphate <=> D-Glucosamine 6-phosphate. N-Acetyl-D-glucosamine 6-phosphate + H2O <=> D-Glucosamine 6-phosphate + Acetate (R02059, EC 3.5.1.25). Catalysed by N-acetylglucosamine-6-phosphate deacetylase: nagA (KP014_25460).
- N-Acetyl-D-glucosamine 6-phosphate <=> N-Acetyl-D-mannosamine 6-phosphate (R02087, EC 5.1.3.9). Catalysed by N-acylglucosamine-6-phosphate 2-epimerase: KP014_10765.
- Lactosylceramide <=> Globotriaosylceramide. H2O + Globotriaosylceramide <=> D-Galactose + Lactosylceramide (R05961, EC 3.2.1.22). Catalysed by alpha-galactosidase: KP014_17030; alpha-galactosidase: KP014_07220, KP014_11350.
- Globotriaosylceramide <=> Globoside. H2O + Globoside <=> N-Acetyl-D-galactosamine + Globotriaosylceramide (R05963, EC 3.2.1.52). Catalysed by hexosaminidase: KP014_04210.
- GM3 <=> GM2. GM2 + H2O <=> GM3 + N-Acetyl-D-galactosamine (R06004, EC 3.2.1.52). Catalysed by hexosaminidase: KP014_04210.
- Ethanolamine <=> Acetaldehyde. Ethanolamine <=> Acetaldehyde + Ammonia (R00749, EC 4.3.1.7). Catalysed by ethanolamine ammonia-lyase large subunit: KP014_07060; ethanolamine ammonia-lyase small subunit: eutC (KP014_07065); ethanolamine utilization protein EutA: KP014_07055.
- CDP-diacylglycerol <=> Phosphatidylglycerophosphate. CDP-diacylglycerol + sn-Glycerol 3-phosphate <=> CMP + Phosphatidylglycerophosphate (R01801, EC 2.7.8.5). Catalysed by CDP-diacylglycerol---glycerol-3-phosphate 3-phosphatidyltransferase: pgsA (KP014_19470).
- CDP-diacylglycerol + Phosphatidylglycerol <=> Cardiolipin. Phosphatidylglycerol + CDP-diacylglycerol <=> Cardiolipin + CMP (R02030, EC 2.7.8.41). Catalysed by cardiolipin synthase (CMP-forming): KP014_26515.
- Cardiolipin <=> Phosphatidylglycerol. 2 Phosphatidylglycerol <=> Cardiolipin + Glycerol (R07390, EC 2.7.8.-). Catalysed by cardiolipin synthase A/B: cls (KP014_01165), cls (KP014_08480), cls (KP014_18085).
- D-Glucose 6-phosphate <=> D-Glucose. ATP + D-Glucose <=> ADP + D-Glucose 6-phosphate (R00299, EC 2.7.1.2). Catalysed by glucokinase: KP014_04085.
- D-Glucose 6-phosphate <=> D-Fructose 6-phosphate (R00771, EC 5.3.1.9). Catalysed by glucose-6-phosphate isomerase: KP014_09955.
- Lactosylceramide sulfate <=> Gangliotriaosylceramide-II3 sulfate. Gangliotriaosylceramide-II3 sulfate + H2O <=> Lactosylceramide sulfate + N-Acetyl-D-galactosamine (R12963, EC 3.2.1.52). Catalysed by hexosaminidase: KP014_04210.
- Glutathione disulfide <=> Glutathione. Hydrogen peroxide + 2 Glutathione <=> Glutathione disulfide + 2 H2O (R00274, EC 1.11.1.9). Catalysed by glutathione peroxidase: KP014_09340.
- 4-Hydroxy-2-oxoglutarate <=> Glyoxylate. 4-Hydroxy-2-oxoglutarate <=> Pyruvate + Glyoxylate (R00470, EC 4.1.3.42). Catalysed by 2-dehydro-3-deoxyphosphogluconate aldolase / (4S)-4-hydroxy-2-oxoglutarate aldolase: KP014_01490, KP014_02210.
- L-Asparagine <=> L-Aspartate. ATP + L-Aspartate + L-Glutamine + H2O <=> AMP + Diphosphate + L-Asparagine + L-Glutamate (R00578, EC 6.3.5.4). Catalysed by asparagine synthase (glutamine-hydrolysing): KP014_07490, asnB (KP014_25225).
- ITP <=> IMP. ITP + H2O <=> IMP + Diphosphate (R00720, EC 3.6.1.66). Catalysed by XTP/dITP diphosphohydrolase: KP014_25255.
- ITP <=> IDP. ATP + IDP <=> ADP + ITP (R00722, EC 2.7.4.6). Catalysed by nucleoside-diphosphate kinase: ndk.
- Ethanol <=> Acetaldehyde. Ethanol + NADP+ <=> Acetaldehyde + NADPH + H+ (R00746, EC 1.1.1.2). Catalysed by alcohol dehydrogenase (NADP+): KP014_05715, KP014_17595.
- Ethanol <=> Acetaldehyde. Ethanol + NAD+ <=> Acetaldehyde + NADH + H+ (R00754, EC 1.1.1.1). Catalysed by alcohol dehydrogenase: KP014_26905; acetaldehyde dehydrogenase / alcohol dehydrogenase: adhE; alcohol dehydrogenase: yiaY.
- Maltose 6'-phosphate <=> D-Glucose 6-phosphate. H2O + Maltose 6'-phosphate <=> D-Glucose + D-Glucose 6-phosphate (R00838, EC 3.2.1.122). Catalysed by maltose-6'-phosphate glucosidase: KP014_25390.
- D-Sorbitol <=> D-Fructose. D-Sorbitol + NAD+ <=> D-Fructose + NADH + H+ (R00875, EC 1.1.1.14). Catalysed by L-iditol 2-dehydrogenase: KP014_05645, KP014_25365.
- Dolichyl phosphate D-mannose <=> GDP-mannose + Dolichyl phosphate. GDP-mannose + Dolichyl phosphate <=> GDP + Dolichyl phosphate D-mannose (R01009, EC 2.4.1.83). Catalysed by dolichol-phosphate mannosyltransferase: KP014_00500.
